AGORA2 Salmonella enterica subsp enterica serovar Virchow str SL491: Nitrogen metabolism
Organism: Salmonella enterica subsp enterica serovar Virchow str SL491
4 reactions and 4 genes.

reaction | equation | compartment | EC | gene rule | PMID
NADH:hydroxylamine oxidoreductase | Water + Nicotinamide adenine dinucleotide + Ammonium ⇌ 2 proton + Hydroxylamine + Nicotinamide adenine dinucleotide - reduced | cytosol | - | SEV_RS20330 or WP_000458785.1 | -
nitric oxide dioxygenase | Nicotinamide adenine dinucleotide - reduced + 2 Nitric oxide + 2 O2 → proton + Nicotinamide adenine dinucleotide + 2 Nitrate | cytosol | 1.14.12.17 | 465517.1.2373_88.peg | -
nitric oxide dioxygenase | Nicotinamide adenine dinucleotide phosphate - reduced + 2 Nitric oxide + 2 O2 → proton + Nicotinamide adenine dinucleotide phosphate + 2 Nitrate | cytosol | 1.14.12.17 | 465517.1.2373_88.peg | -
Ureidoglycolate hydrolase | Water + 2 proton + (-)-Ureidoglycolate → Carbon dioxide + glyoxylate + 2 Ammonium | cytosol | 3.5.3.19 | SEV_RS22450 | -